One subsystem of Gut microbiome atlas model msp_0195, a genome-scale metabolic model of Desulfovibrio piger (metagenomic species pangenome msp_0195): 5 reactions.
The model file names no subsystems; reactions are grouped by the subsystem or pathway that their identifiers have in BiGG, VMH, KEGG or MetaCyc, so a group may be only a fragment of its pathway.

1. Malonyl-CoA carboxy-lyase, EC 4.1.1.9
   H+ + Malonyl-CoA → CO2 + Acetyl-CoA  (cytosol)

2. L-Aspartate 1-carboxy-lyase, EC 4.1.1.11, 4.1.1.15
   L-Aspartate + H+ → CO2 + beta-Alanine  (cytosol)

3. (R)-Pantoate:beta-alanine ligase (AMP-forming), EC 6.3.2.1
   ATP + beta-Alanine + Pantoate → PPi + AMP + PAN  (cytosol)

4. 3-Oxopropanoate:NAD+ oxidoreductase (decarboxylating,, EC 1.2.1.18, 1.2.1.27
   NAD + CoA + 3-Oxopropanoate → NADH + CO2 + Acetyl-CoA  (cytosol)

5. 3-Oxopropanoate:NADP+ oxidoreductase (decarboxylating,, EC 1.2.1.18
   NADP + CoA + 3-Oxopropanoate → NADPH + CO2 + Acetyl-CoA  (cytosol)

Subsystem: beta-Alanine metabolism